A KEGG organism pathway
Organism: Calliphora vicina (urban bluebottle blowfly) (Eukaryotes > Animals > Insects > Diptera)
Projected from a reference pathway through KEGG orthologs, so not all of it need apply to this organism.
Only part of this genome's gene assignments is listed here.

Reaction sequence 1:
Step 1: Glycine => 5-Aminolevulinate. Succinyl-CoA + Glycine <=> 5-Aminolevulinate + CoA + CO2 (R00830, EC 2.3.1.37). Catalysed by 5-aminolevulinate synthase: Alas (135960252).
Step 2: 5-Aminolevulinate => Porphobilinogen. 2 5-Aminolevulinate <=> Porphobilinogen + 2 H2O (R00036, EC 4.2.1.24). Catalysed by porphobilinogen synthase: Pbgs (135953948).
Step 3: Porphobilinogen => Hydroxymethylbilane. 4 Porphobilinogen + H2O <=> Hydroxymethylbilane + 4 Ammonia (R00084, EC 2.5.1.61). Catalysed by hydroxymethylbilane synthase: l(3)02640 (135953870).
Step 4: Hydroxymethylbilane => Uroporphyrinogen III. Hydroxymethylbilane <=> Uroporphyrinogen III + H2O (R03165, EC 4.2.1.75). Catalysed by uroporphyrinogen-III synthase: Uros1 (135957708).
Step 5: Uroporphyrinogen III => Coproporphyrinogen III. Uroporphyrinogen III <=> Coproporphyrinogen III + 4 CO2 (R03197, EC 4.1.1.37). Catalysed by uroporphyrinogen decarboxylase: Urod (135960620).
Step 6: Coproporphyrinogen III => Protoporphyrinogen IX. Coproporphyrinogen III + Oxygen <=> Protoporphyrinogen IX + 2 CO2 + 2 H2O (R03220, EC 1.3.3.3). Catalysed by coproporphyrinogen III oxidase: Coprox (135951484).
Step 7: Protoporphyrinogen IX => Protoporphyrin. Protoporphyrinogen IX + 3 Oxygen <=> Protoporphyrin + 3 Hydrogen peroxide (R03222, EC 1.3.3.4). Catalysed by protoporphyrinogen/coproporphyrinogen III oxidase: Ppox (135964189).
Step 8: Protoporphyrin => Heme. Protoporphyrin + Fe2+ <=> Heme + 2 H+ (R00310, EC 4.98.1.1). Catalysed by protoporphyrin/coproporphyrin ferrochelatase: FeCH (135948718).

Reaction sequence 2 (genes listed for only part of it):
Step 1: 4-Hydroxybenzoate + all-trans-Polyprenyl diphosphate => 4-Hydroxy-3-polyprenylbenzoate. all-trans-Polyprenyl diphosphate + 4-Hydroxybenzoate <=> 4-Hydroxy-3-polyprenylbenzoate + Diphosphate (R05000, EC 2.5.1.39). Catalysed by 4-hydroxybenzoate polyprenyltransferase: Coq2 (135955425).
Step 2: 4-Hydroxy-3-polyprenylbenzoate => 3,4-Dihydroxy-5-polyprenylbenzoate. 4-Hydroxy-3-polyprenylbenzoate + 2 Reduced [2Fe-2S] ferredoxin + Oxygen + 2 H+ <=> 3,4-Dihydroxy-5-polyprenylbenzoate + 2 Oxidized [2Fe-2S] ferredoxin + H2O (R08770, EC 1.14.15.45). Catalysed by 4-hydroxy-3-polyprenylbenzoate 5-hydroxylase / 2-methoxy-6-polyprenylphenol 4-hydroxylase: Coq6 (135950097).
Step 3: 3,4-Dihydroxy-5-polyprenylbenzoate => 3-Methoxy-4-hydroxy-5-polyprenylbenzoate. 3,4-Dihydroxy-5-polyprenylbenzoate + S-Adenosyl-L-methionine <=> 3-Methoxy-4-hydroxy-5-polyprenylbenzoate + S-Adenosyl-L-homocysteine (R08771, EC 2.1.1.114). Catalysed by polyprenyldihydroxybenzoate methyltransferase / 3-demethylubiquinol 3-O-methyltransferase: Coq3 (135951827).
Step 4: 3-Methoxy-4-hydroxy-5-polyprenylbenzoate => 2-Polyprenyl-6-methoxyphenol. 3-Methoxy-4-hydroxy-5-polyprenylbenzoate <=> 2-Polyprenyl-6-methoxyphenol + CO2 (R08772, EC 4.1.1.130). Catalysed by 4-hydroxy-3-methoxy-5-polyprenylbenzoate decarboxylase: Coq4 (135955900).
Step 5: 2-Polyprenyl-6-methoxyphenol => 2-Methoxy-6-all-trans-polyprenyl-1,4-benzoquinol. 2-Polyprenyl-6-methoxyphenol + 2 Reduced [2Fe-2S] ferredoxin + Oxygen + 2 H+ <=> 2-Methoxy-6-all-trans-polyprenyl-1,4-benzoquinol + 2 Oxidized [2Fe-2S] ferredoxin + H2O (R13426, EC 1.14.15.46). Catalysed by 4-hydroxy-3-polyprenylbenzoate 5-hydroxylase / 2-methoxy-6-polyprenylphenol 4-hydroxylase: Coq6.
Step 6: 2-Methoxy-6-all-trans-polyprenyl-1,4-benzoquinol => 5-Methoxy-2-methyl-3-(all-trans-polyprenyl)benzene-1,4-diol. S-Adenosyl-L-methionine + 2-Methoxy-6-all-trans-polyprenyl-1,4-benzoquinol <=> S-Adenosyl-L-homocysteine + 5-Methoxy-2-methyl-3-(all-trans-polyprenyl)benzene-1,4-diol (R09737, EC 2.1.1.201). Catalysed by 2-methoxy-6-polyprenyl-1,4-benzoquinol methylase: Coq5 (135957191).
Step 7: 5-Methoxy-2-methyl-3-(all-trans-polyprenyl)benzene-1,4-diol => 2-Polyprenyl-3-methyl-6-methoxy-1,4-benzoquinone. Reaction R13456.
Step 8: 2-Polyprenyl-3-methyl-6-methoxy-1,4-benzoquinone => 2-Polyprenyl-3-methyl-5-hydroxy-6-methoxy-1,4-benzoquinone. 2-Polyprenyl-3-methyl-6-methoxy-1,4-benzoquinone + NADH + Oxygen <=> 2-Polyprenyl-3-methyl-5-hydroxy-6-methoxy-1,4-benzoquinone + NAD+ + H2O (R13408, EC 1.14.13.253). Catalysed by 3-demethoxyubiquinone 3-hydroxylase (NADH): Coq7 (135948656).
Step 9: 2-Polyprenyl-3-methyl-5-hydroxy-6-methoxy-1,4-benzoquinone => Ubiquinone. 2-Polyprenyl-3-methyl-5-hydroxy-6-methoxy-1,4-benzoquinone + S-Adenosyl-L-methionine <=> Ubiquinone + S-Adenosyl-L-homocysteine (R08781, EC 2.1.1.64). Catalysed by polyprenyldihydroxybenzoate methyltransferase / 3-demethylubiquinol 3-O-methyltransferase: Coq3.

Reaction sequence 3:
Step 1: IMP => N6-(1,2-Dicarboxyethyl)-AMP. GTP + IMP + L-Aspartate <=> GDP + Orthophosphate + N6-(1,2-Dicarboxyethyl)-AMP (R01135, EC 6.3.4.4). Catalysed by adenylosuccinate synthase: Adss (135963625).
Step 2: N6-(1,2-Dicarboxyethyl)-AMP => AMP. N6-(1,2-Dicarboxyethyl)-AMP <=> Fumarate + AMP (R01083, EC 4.3.2.2). Catalysed by adenylosuccinate lyase: Adsl (135963255).
Step 3: AMP => ADP. ATP + AMP <=> 2 ADP (R00127, EC 2.7.4.3). Catalysed by adenylate kinase: Ak1 (135953515), Ak2 (135961754); adenylate kinase: Ak6 (135960803). Alternatively: Nucleoside triphosphate + AMP <=> NDP + ADP (R00333, EC 2.7.4.10). Catalysed by nucleoside-triphosphate--adenylate kinase: Ak3 (135955404).
Step 4: ADP => ATP. ATP + NDP <=> ADP + Nucleoside triphosphate (R00331, EC 2.7.4.6). Catalysed by nucleoside-diphosphate kinase: nmdyn-D7 (135949347), nmdyn-D6 (135957532), awd (135961206), 135963298.

Reaction sequence 4:
Step 1: UMP <=> UDP. ATP + UMP <=> ADP + UDP (R00158, EC 2.7.4.14). Catalysed by UMP-CMP kinase: Dak1 (135949336).
Step 2: UDP <=> UTP. ATP + UDP <=> ADP + UTP (R00156, EC 2.7.4.6). Catalysed by nucleoside-diphosphate kinase: nmdyn-D7, nmdyn-D6, awd, 135963298.
Step 3: UTP => CTP. ATP + UTP + Ammonia <=> ADP + Orthophosphate + CTP (R00571, EC 6.3.4.2). Catalysed by CTP synthase: Ctps (135953222). Alternatively: ATP + UTP + L-Glutamine + H2O <=> ADP + Orthophosphate + CTP + L-Glutamate (R00573, EC 6.3.4.2). Catalysed by CTP synthase: Ctps.
Step 4: CTP <=> CDP. ATP + CDP <=> ADP + CTP (R00570, EC 2.7.4.6). Catalysed by nucleoside-diphosphate kinase: nmdyn-D7, nmdyn-D6, awd, 135963298.

Reaction sequence 5:
Step 1: Tetrahydrofolate => 5,10-Methylenetetrahydrofolate. 5,10-Methylenetetrahydrofolate + Glycine + H2O <=> Tetrahydrofolate + L-Serine (R00945, EC 2.1.2.1). Catalysed by glycine hydroxymethyltransferase: Shmt (135959119).
Step 2: 5,10-Methylenetetrahydrofolate <=> 5,10-Methenyltetrahydrofolate. 5,10-Methylenetetrahydrofolate + NADP+ <=> 5,10-Methenyltetrahydrofolate + NADPH (R01220, EC 1.5.1.5). Catalysed by methylenetetrahydrofolate dehydrogenase (NADP+) / methenyltetrahydrofolate cyclohydrolase / formyltetrahydrofolate synthetase: pug (135957210). Alternatively: 5,10-Methylenetetrahydrofolate + NAD+ <=> 5,10-Methenyltetrahydrofolate + NADH (R01218, EC 1.5.1.15). Catalysed by methylenetetrahydrofolate dehydrogenase(NAD+) / 5,10-methenyltetrahydrofolate cyclohydrolase: Nmdmc (135954775).
Step 3: 5,10-Methenyltetrahydrofolate <=> 10-Formyltetrahydrofolate. 5,10-Methenyltetrahydrofolate + H2O <=> 10-Formyltetrahydrofolate + H+ (R01655, EC 3.5.4.9). Catalysed by methylenetetrahydrofolate dehydrogenase (NADP+) / methenyltetrahydrofolate cyclohydrolase / formyltetrahydrofolate synthetase: pug; methylenetetrahydrofolate dehydrogenase(NAD+) / 5,10-methenyltetrahydrofolate cyclohydrolase: Nmdmc.
Step 4: 10-Formyltetrahydrofolate => Tetrahydrofolate. Tetrahydrofolate + Formate + ATP <=> ADP + Orthophosphate + 10-Formyltetrahydrofolate (R00943, EC 6.3.4.3). Catalysed by methylenetetrahydrofolate dehydrogenase (NADP+) / methenyltetrahydrofolate cyclohydrolase / formyltetrahydrofolate synthetase: pug.

Reaction sequence 6:
Step 1: Pantothenate => D-4'-Phosphopantothenate. ATP + Pantothenate <=> ADP + D-4'-Phosphopantothenate (R03018, EC 2.7.1.33). Catalysed by type II pantothenate kinase: 135950158, fbl (135953131).
Step 2: D-4'-Phosphopantothenate => (R)-4'-Phosphopantothenoyl-L-cysteine. ATP + D-4'-Phosphopantothenate + L-Cysteine <=> AMP + Diphosphate + (R)-4'-Phosphopantothenoyl-L-cysteine (R04230, EC 6.3.2.51). Catalysed by phosphopantothenate---cysteine ligase (ATP): Ppcs (135951459).
Step 3: (R)-4'-Phosphopantothenoyl-L-cysteine => Pantetheine 4'-phosphate. (R)-4'-Phosphopantothenoyl-L-cysteine <=> Pantetheine 4'-phosphate + CO2 (R03269, EC 4.1.1.36). Catalysed by phosphopantothenoylcysteine decarboxylase: Ppcdc (135960912).
Step 4: Pantetheine 4'-phosphate => Dephospho-CoA. ATP + Pantetheine 4'-phosphate <=> Diphosphate + Dephospho-CoA (R03035, EC 2.7.7.3). Catalysed by phosphopantetheine adenylyltransferase / dephospho-CoA kinase: Ppat-Dpck (135953457).
Step 5: Dephospho-CoA => CoA. ATP + Dephospho-CoA <=> ADP + CoA (R00130, EC 2.7.1.24). Catalysed by phosphopantetheine adenylyltransferase / dephospho-CoA kinase: Ppat-Dpck.

Reaction sequence 7:
Step 1: GTP => (8S)-3',8-Cyclo-7,8-dihydroguanosine 5'-triphosphate. GTP + S-Adenosyl-L-methionine + Reduced acceptor <=> (8S)-3',8-Cyclo-7,8-dihydroguanosine 5'-triphosphate + 5'-Deoxyadenosine + L-Methionine + Acceptor (R09394, EC 4.1.99.22). Catalysed by GTP 3',8-cyclase / cyclic pyranopterin monophosphate synthase: Mocs1 (135954417).
Step 2: (8S)-3',8-Cyclo-7,8-dihydroguanosine 5'-triphosphate => Precursor Z. (8S)-3',8-Cyclo-7,8-dihydroguanosine 5'-triphosphate + H2O <=> Precursor Z + Diphosphate (R11372, EC 4.6.1.17). Catalysed by GTP 3',8-cyclase / cyclic pyranopterin monophosphate synthase: Mocs1.
Step 3: Precursor Z => Molybdopterin. Precursor Z + 2 Thiocarboxy-[sulfur-carrier protein] <=> Molybdopterin + 2 Sulfur-carrier protein (R09395, EC 2.8.1.12). Catalysed by molybdopterin synthase catalytic subunit: Mocs2B (135963226).
Step 4: Molybdopterin => Adenylated molybdopterin. ATP + Molybdopterin <=> Diphosphate + Adenylated molybdopterin (R09726, EC 2.7.7.75). Catalysed by gephyrin: cin (135958837).
Step 5: Adenylated molybdopterin => Molybdoenzyme molybdenum cofactor. Adenylated molybdopterin + Molybdate <=> Molybdoenzyme molybdenum cofactor + AMP + H2O (R09735, EC 2.10.1.1). Catalysed by gephyrin: cin.

Reaction sequence 8:
Step 1: Octanoyl-[acp] => [Glycine cleavage system H]-N6-octanoyl-L-lysine. Octanoyl-[acp] + Glycine cleavage system H <=> [Glycine cleavage system H]-N6-octanoyl-L-lysine + Acyl-carrier protein (R12428, EC 2.3.1.181). Catalysed by lipoyl(octanoyl) transferase 2: Lipt2 (135963901).
Step 2: [Glycine cleavage system H]-N6-octanoyl-L-lysine => Dihydrolipoylprotein. [Glycine cleavage system H]-N6-octanoyl-L-lysine + [Fe-S] cluster scaffold protein carrying a [4Fe-4S]2+ cluster + 2 S-Adenosyl-L-methionine + 2 Reduced [2Fe-2S] ferredoxin + 8 H+ <=> Dihydrolipoylprotein + [Fe-S] cluster scaffold protein + 2 Hydrogen sulfide + 4 Fe2+ + 2 L-Methionine + 2 5'-Deoxyadenosine + 2 Oxidized [2Fe-2S] ferredoxin (R12424, EC 2.8.1.8). Catalysed by lipoyl synthase: Las (135954818).
Step 3: Dihydrolipoylprotein => Enzyme N6-(dihydrolipoyl)lysine. Dihydrolipoylprotein + Lipoyl-carrier protein E2 <=> Glycine cleavage system H + Enzyme N6-(dihydrolipoyl)lysine (R12432, EC 2.3.1.204). Catalysed by lipoyltransferase 1: Lipt1 (135962440).

Reaction sequence 9:
Step 1: L-Glutamine => Carbamoyl phosphate. 2 ATP + L-Glutamine + HCO3- + H2O <=> 2 ADP + Orthophosphate + L-Glutamate + Carbamoyl phosphate (R00575, EC 6.3.5.5). Catalysed by carbamoyl-phosphate synthase / aspartate carbamoyltransferase / dihydroorotase: rudimentary (135956494).
Step 2: Carbamoyl phosphate => N-Carbamoyl-L-aspartate. Carbamoyl phosphate + L-Aspartate <=> Orthophosphate + N-Carbamoyl-L-aspartate (R01397, EC 2.1.3.2). Catalysed by carbamoyl-phosphate synthase / aspartate carbamoyltransferase / dihydroorotase: rudimentary.
Step 3: N-Carbamoyl-L-aspartate => (S)-Dihydroorotate. (S)-Dihydroorotate + H2O <=> N-Carbamoyl-L-aspartate (R01993, EC 3.5.2.3). Catalysed by carbamoyl-phosphate synthase / aspartate carbamoyltransferase / dihydroorotase: rudimentary.
Step 4: (S)-Dihydroorotate => Orotate. (S)-Dihydroorotate + Quinone <=> Orotate + Hydroquinone (R01868, EC 1.3.5.2). Catalysed by dihydroorotate dehydrogenase: Dhod (135956091).
Step 5: Orotate + 5-Phospho-alpha-D-ribose 1-diphosphate => Orotidine 5'-phosphate. Orotidine 5'-phosphate + Diphosphate <=> Orotate + 5-Phospho-alpha-D-ribose 1-diphosphate (R01870, EC 2.4.2.10). Catalysed by uridine monophosphate synthetase: r-l (135949592).
Step 6: Orotidine 5'-phosphate => UMP. Orotidine 5'-phosphate <=> UMP + CO2 (R00965, EC 4.1.1.23). Catalysed by uridine monophosphate synthetase: r-l.

Reaction sequence 10 (genes listed for only part of it):
Step 1: L-Glutamyl-tRNA(Glu) => (S)-4-Amino-5-oxopentanoate. Reaction R04109.
Step 2: (S)-4-Amino-5-oxopentanoate => 5-Aminolevulinate. Reaction R02272.
Step 3: 5-Aminolevulinate => Porphobilinogen. Reaction R00036 (Pbgs), as in step 2 of reaction sequence 1.
Step 4: Porphobilinogen => Hydroxymethylbilane. Reaction R00084 (l(3)02640), as in step 3 of reaction sequence 1.
Step 5: Hydroxymethylbilane => Uroporphyrinogen III. Reaction R03165 (Uros1), as in step 4 of reaction sequence 1.
Step 6: Uroporphyrinogen III => Coproporphyrinogen III. Reaction R03197 (Urod), as in step 5 of reaction sequence 1.
Step 7: Coproporphyrinogen III => Coproporphyrin III. Coproporphyrinogen III + 3 Oxygen <=> Coproporphyrin III + 3 Hydrogen peroxide (R04178, EC 1.3.3.15). Catalysed by protoporphyrinogen/coproporphyrinogen III oxidase: Ppox.
Step 8: Coproporphyrin III => Fe-coproporphyrin III. Fe-coproporphyrin III + 2 H+ <=> Coproporphyrin III + Fe2+ (R11329, EC 4.99.1.9). Catalysed by protoporphyrin/coproporphyrin ferrochelatase: FeCH.
Step 9: Fe-coproporphyrin III => Heme. Reaction R11522.

Reaction sequence 11 (genes listed for only part of it):
Step 1: L-Tryptophan => L-Formylkynurenine. L-Tryptophan + Oxygen <=> L-Formylkynurenine (R00678, EC 1.13.11.11). Catalysed by tryptophan 2,3-dioxygenase: vermilion (135956721).
Step 2: L-Formylkynurenine => L-Kynurenine. L-Formylkynurenine + H2O <=> Formate + L-Kynurenine (R01959, EC 3.5.1.9). Catalysed by arylformamidase: KFase (135950877).
Step 3: L-Kynurenine => 3-Hydroxy-L-kynurenine. L-Kynurenine + Oxygen + NADPH + H+ <=> 3-Hydroxy-L-kynurenine + NADP+ + H2O (R01960, EC 1.14.13.9). Catalysed by kynurenine 3-monooxygenase: cn (135960026).
Step 4: 3-Hydroxy-L-kynurenine => 3-Hydroxyanthranilate. Reaction R02668.
Step 5: 3-Hydroxyanthranilate => 2-Amino-3-carboxymuconate semialdehyde. Reaction R02665.
Step 6: 2-Amino-3-carboxymuconate semialdehyde => Quinolinate. Quinolinate + H2O <=> 2-Amino-3-carboxymuconate semialdehyde (R04293). Non-enzymatic.
Step 7: Quinolinate => Nicotinate D-ribonucleotide. Reaction R03348.
Step 8: Nicotinate D-ribonucleotide => Deamino-NAD+. ATP + Nicotinate D-ribonucleotide <=> Diphosphate + Deamino-NAD+ (R03005, EC 2.7.7.1, 2.7.7.18). Catalysed by nicotinamide mononucleotide adenylyltransferase: Nmnat (135963725).
Step 9: Deamino-NAD+ => NAD+. ATP + Deamino-NAD+ + L-Glutamine + H2O <=> AMP + Diphosphate + NAD+ + L-Glutamate (R00257, EC 6.3.5.1). Catalysed by NAD+ synthase (glutamine-hydrolysing): Nadsyn (135959178).

Reaction sequence 12 (genes listed for only part of it):
Step 1: D-Glucose 1-phosphate => UDP-glucose. UTP + D-Glucose 1-phosphate <=> Diphosphate + UDP-glucose (R00289, EC 2.7.7.9). Catalysed by UTP--glucose-1-phosphate uridylyltransferase: UGP (135953257).
Step 2: UDP-glucose => UDP-glucuronate. UDP-glucose + H2O + 2 NAD+ <=> UDP-glucuronate + 2 NADH + 2 H+ (R00286, EC 1.1.1.22). Catalysed by UDPglucose 6-dehydrogenase: sgl (135953284).
Step 3: UDP-glucuronate => beta-D-Glucuronoside. UDP-glucuronate + ROH <=> UDP + beta-D-Glucuronoside (R01383, EC 2.4.1.17). Catalysed by glucuronosyltransferase: Ugt316A1 (135953817), 135963003.
Step 4: beta-D-Glucuronoside => D-Glucuronate. Reaction R01478.
Step 5: D-Glucuronate => L-Gulonate. L-Gulonate + NADP+ <=> D-Glucuronate + NADPH + H+ (R01481, EC 1.1.1.2). Catalysed by alcohol dehydrogenase (NADP+): 135955767.
Step 6: L-Gulonate => L-Gulono-1,4-lactone. Reaction R02933.
Step 7: L-Gulono-1,4-lactone => Ascorbate. Reaction R03184 then R00647 or R10053.

Reaction sequence 13:
Step 1: Octanoyl-[acp] => [Lipoyl-carrier protein E2]-N6-octanoyl-L-lysine. Octanoyl-[acp] + Lipoyl-carrier protein E2 <=> [Lipoyl-carrier protein E2]-N6-octanoyl-L-lysine + Acyl-carrier protein (R12427, EC 2.3.1.181). Catalysed by lipoyltransferase 1: Lipt1.
Step 2: [Lipoyl-carrier protein E2]-N6-octanoyl-L-lysine => Enzyme N6-(dihydrolipoyl)lysine. [Lipoyl-carrier protein E2]-N6-octanoyl-L-lysine + [Fe-S] cluster scaffold protein carrying a [4Fe-4S]2+ cluster + 2 S-Adenosyl-L-methionine + 2 Reduced [2Fe-2S] ferredoxin + 8 H+ <=> Enzyme N6-(dihydrolipoyl)lysine + [Fe-S] cluster scaffold protein + 2 Hydrogen sulfide + 4 Fe2+ + 2 L-Methionine + 2 5'-Deoxyadenosine + 2 Oxidized [2Fe-2S] ferredoxin (R12423, EC 2.8.1.8). Catalysed by lipoyl synthase: Las.
Step 3: From the substrate of step 1: Octanoyl-[acp] => [Glycine cleavage system H]-N6-octanoyl-L-lysine. Reaction R12428 (Lipt2), as in step 1 of reaction sequence 8.
Step 4: [Glycine cleavage system H]-N6-octanoyl-L-lysine => Dihydrolipoylprotein. Reaction R12424 (Las), as in step 2 of reaction sequence 8.

Reaction sequence 14:
Step 1: L-Glutamate => gamma-L-Glutamyl-L-cysteine. ATP + L-Glutamate + L-Cysteine <=> ADP + Orthophosphate + gamma-L-Glutamyl-L-cysteine (R00894, EC 6.3.2.2). Catalysed by glutamate---cysteine ligase regulatory subunit: Gclm (135963460).
Step 2: gamma-L-Glutamyl-L-cysteine => Glutathione. ATP + gamma-L-Glutamyl-L-cysteine + Glycine <=> ADP + Orthophosphate + Glutathione (R00497, EC 6.3.2.3). Catalysed by glutathione synthase: 135956705.

Further reactions:
* L-Glutamate => L-Glutamyl-tRNA(Glu). tRNA(Glu) + L-Glutamate + ATP <=> L-Glutamyl-tRNA(Glu) + Diphosphate + AMP (R05578, EC 6.1.1.17). Catalysed by glutamyl-tRNA synthetase: GluRS-m (135953141); bifunctional glutamyl/prolyl-tRNA synthetase: GluProRS (135963476).
* Malonyl-[acp] methyl ester => 3-Ketoglutaryl-[acp] methyl ester. Malonyl-[acp] methyl ester + Malonyl-[acyl-carrier protein] <=> 3-Ketoglutaryl-[acp] methyl ester + CO2 + Acyl-carrier protein (R10115, EC 2.3.1.179). Catalysed by 3-oxoacyl-[acyl-carrier-protein] synthase II: 135963720.
* Glutaryl-[acp] methyl ester => 3-Ketopimeloyl-[acp] methyl ester. Glutaryl-[acp] methyl ester + Malonyl-[acyl-carrier protein] <=> 3-Ketopimeloyl-[acp] methyl ester + CO2 + Acyl-carrier protein (R10119, EC 2.3.1.179). Catalysed by 3-oxoacyl-[acyl-carrier-protein] synthase II: 135963720.
* Riboflavin => FMN. ATP + Riboflavin <=> ADP + FMN (R00549, EC 2.7.1.26). Catalysed by riboflavin kinase: Rfk (135961403).
* FMN => FAD. ATP + FMN <=> Diphosphate + FAD (R00161, EC 2.7.7.2). Catalysed by FAD synthetase: Flad1 (135957418).
* D-Fructose 6-phosphate => D-Mannose 6-phosphate. D-Mannose 6-phosphate <=> D-Fructose 6-phosphate (R00772, EC 5.3.1.8). Catalysed by mannose-6-phosphate isomerase: Mpi (135963288).
* D-Mannose 6-phosphate <=> D-Mannose 1-phosphate (R01818, EC 5.4.2.8). Catalysed by phosphomannomutase: Pmm2 (135953412).
* D-Mannose 1-phosphate => GDP-mannose. GTP + D-Mannose 1-phosphate <=> Diphosphate + GDP-mannose (R00885, EC 2.7.7.13). Catalysed by mannose-1-phosphate guanylyltransferase: Gmppb (135958133), Gmppa (135961985).
* Dihydropteroate => Dihydrofolate. ATP + Dihydropteroate + L-Glutamate <=> ADP + Orthophosphate + Dihydrofolate (R02237, EC 6.3.2.17). Catalysed by folylpolyglutamate synthase: Fpgs1 (135957014).
* Dihydrofolate <=> Tetrahydrofolate. Tetrahydrofolate + NAD+ <=> Dihydrofolate + NADH + H+ (R00936, EC 1.5.1.3). Catalysed by dihydrofolate reductase: Dhfr (135949534).
* Dihydrofolate <=> Tetrahydrofolate. Tetrahydrofolate + NADP+ <=> Dihydrofolate + NADPH + H+ (R00939, EC 1.5.1.3). Catalysed by dihydrofolate reductase: Dhfr.
* 2-Oxo-3-hydroxy-4-phosphobutanoate <=> O-Phospho-4-hydroxy-L-threonine. O-Phospho-4-hydroxy-L-threonine + 2-Oxoglutarate <=> 2-Oxo-3-hydroxy-4-phosphobutanoate + L-Glutamate (R05085, EC 2.6.1.52). Catalysed by phosphoserine aminotransferase: 135948741.
* Pyridoxine phosphate => Pyridoxal phosphate. Pyridoxine phosphate + Oxygen <=> Hydrogen peroxide + Pyridoxal phosphate (R00278, EC 1.4.3.5). Catalysed by pyridoxamine 5'-phosphate oxidase: sgll (135948821).
* Thiamin monophosphate => Thiamine. Thiamin monophosphate + H2O <=> Thiamine + Orthophosphate (R02135, EC 3.1.3.1). Catalysed by alkaline phosphatase: Alp9 (135955720), 135956524, 135957156, Alp11 (135958962), Alp13 (135959264), phu (135959467), 135960382, 135960714, Alp6 (135960935), Alp4 (135963967).
* Thiamine => Thiamin diphosphate. ATP + Thiamine <=> AMP + Thiamin diphosphate (R00619, EC 2.7.6.2). Catalysed by thiamine pyrophosphokinase: 135948806.
* L-Valine <=> 3-Methyl-2-oxobutanoic acid. L-Valine + 2-Oxoglutarate <=> 3-Methyl-2-oxobutanoic acid + L-Glutamate (R01214, EC 2.6.1.42). Catalysed by branched-chain amino acid aminotransferase: Bcat (135957303).
* 3-Aminopropanal => beta-Alanine. 3-Aminopropanal + NAD+ + H2O <=> beta-Alanine + NADH + H+ (R00904, EC 1.2.1.3). Catalysed by aldehyde dehydrogenase (NAD+): Aldh (135959900), 135963910.
* 7,8-Dihydroneopterin 3'-triphosphate => 7,8-Dihydroneopterin. 7,8-Dihydroneopterin 3'-triphosphate + 3 H2O <=> 7,8-Dihydroneopterin + 3 Orthophosphate (R04620, EC 3.1.3.1). Catalysed by alkaline phosphatase: Alp9, 135956524, 135957156, Alp11, Alp13, phu, 135960382, 135960714, Alp6, Alp4.
* Phylloquinol => Vitamin K1 epoxide. Gla protein + Vitamin K1 epoxide + H2O <=> Gla protein precursor + Phylloquinol + CO2 + Oxygen (R05144, EC 4.1.1.90). Catalysed by vitamin K-dependent gamma-carboxylase: GC (135955361).
* Vitamin K1 epoxide => Phylloquinone. Phylloquinone + Oxidized dithiothreitol + H2O <=> Vitamin K1 epoxide + Dithiothreitol (R03511, EC 1.17.4.4). Catalysed by vitamin-K-epoxide reductase (warfarin-sensitive): Vkor (135961154).
* Heme => Heme O. Heme + H2O + trans,trans-Farnesyl diphosphate <=> Heme O + Diphosphate (R07411, EC 2.5.1.141). Catalysed by heme o synthase: Cox10 (135951994).
* Heme O => Heme A. Heme O + H2O + 2 Acceptor <=> Heme A + 2 Reduced acceptor (R07412, EC 1.17.99.9). Catalysed by heme a synthase: 135961633.
* GTP => 7,8-Dihydroneopterin 3'-triphosphate. GTP + H2O <=> 7,8-Dihydroneopterin 3'-triphosphate + Formate (R00424, EC 3.5.4.16). Catalysed by GTP cyclohydrolase IA: Pu (135961904).
* 7,8-Dihydroneopterin 3'-triphosphate => 6-Pyruvoyltetrahydropterin. 7,8-Dihydroneopterin 3'-triphosphate <=> 6-Pyruvoyltetrahydropterin + Triphosphate (R04286, EC 4.2.3.12). Catalysed by 6-pyruvoyltetrahydropterin/6-carboxytetrahydropterin synthase: purple (135951372).
* 6-Pyruvoyltetrahydropterin => Tetrahydrobiopterin. Tetrahydrobiopterin + 2 NADP+ <=> 6-Pyruvoyltetrahydropterin + 2 NADPH + 2 H+ (R08208, EC 1.1.1.153). Catalysed by sepiapterin reductase: 135956455, Sptr (135956913).
* Menaquinol => 2,3-Epoxymenaquinone. 2,3-Epoxymenaquinone + Gla protein + H2O <=> Menaquinol + Gla protein precursor + CO2 + Oxygen (R09991, EC 4.1.1.90). Catalysed by vitamin K-dependent gamma-carboxylase: GC.
* 2,3-Epoxymenaquinone => Menaquinone. 2,3-Epoxymenaquinone + Dithiothreitol <=> Menaquinone + Oxidized dithiothreitol + H2O (R09992, EC 1.17.4.4). Catalysed by vitamin-K-epoxide reductase (warfarin-sensitive): Vkor.
* NAD+ => NADP+. ATP + NAD+ <=> ADP + NADP+ (R00104, EC 2.7.1.23). Catalysed by NAD+ kinase: Nadk1b (135959890), Nadk2 (135960320).
* Dihydrofolate <=> Folate. Dihydrofolate + NAD+ <=> Folate + NADH + H+ (R02235, EC 1.5.1.3). Catalysed by dihydrofolate reductase: Dhfr.
* Folate => Tetrahydrofolate. Tetrahydrofolate + 2 NAD+ <=> Folate + 2 NADH + 2 H+ (R00937, EC 1.5.1.3). Catalysed by dihydrofolate reductase: Dhfr.
* Tetrahydrofolate <=> THF-L-glutamate. ATP + Tetrahydrofolate + L-Glutamate <=> ADP + Orthophosphate + THF-L-glutamate (R00942, EC 6.3.2.17). Catalysed by folylpolyglutamate synthase: Fpgs1.
* Folate => Tetrahydrofolate. Tetrahydrofolate + 2 NADP+ <=> Folate + 2 NADPH + 2 H+ (R00940, EC 1.5.1.3). Catalysed by dihydrofolate reductase: Dhfr.
* Dihydrofolate <=> Folate. Dihydrofolate + NADP+ <=> Folate + NADPH + H+ (R02236, EC 1.5.1.3). Catalysed by dihydrofolate reductase: Dhfr.
* Enzyme N6-(dihydrolipoyl)lysine <=> Enzyme N6-(lipoyl)lysine. Enzyme N6-(dihydrolipoyl)lysine + NAD+ <=> Enzyme N6-(lipoyl)lysine + NADH + H+ (R07618, EC 1.8.1.4). Catalysed by dihydrolipoyl dehydrogenase: 135955782.
* Pyridoxal <=> Pyridoxal phosphate. Pyridoxal phosphate + H2O <=> Pyridoxal + Orthophosphate (R00173, EC 3.1.3.74). Catalysed by pyridoxal phosphate phosphatase PHOSPHO2: 135957877.
* Pyridoxal <=> Pyridoxal phosphate. ATP + Pyridoxal <=> ADP + Pyridoxal phosphate (R00174, EC 2.7.1.35). Catalysed by pyridoxine kinase: Pdxk (135956042).
* L-Methionine => S-Adenosyl-L-methionine. Orthophosphate + Diphosphate + S-Adenosyl-L-methionine <=> ATP + L-Methionine + H2O (R00177, EC 2.5.1.6). Catalysed by S-adenosylmethionine synthetase: Sam-S (135952665).
* Nicotinate => Nicotinate D-ribonucleotide. Nicotinate D-ribonucleotide + Diphosphate + ADP + Orthophosphate <=> Nicotinate + 5-Phospho-alpha-D-ribose 1-diphosphate + ATP + H2O + H+ (R01724, EC 6.3.4.21). Catalysed by nicotinate phosphoribosyltransferase: Naprt (135951227).
* Pyridoxine <=> Pyridoxine phosphate. ATP + Pyridoxine <=> ADP + Pyridoxine phosphate (R01909, EC 2.7.1.35). Catalysed by pyridoxine kinase: Pdxk.
* Pyridoxine <=> Pyridoxine phosphate. Pyridoxine + Orthophosphate <=> Pyridoxine phosphate + H2O (R01911, EC 3.1.3.74). Catalysed by pyridoxal phosphate phosphatase PHOSPHO2: 135957877.
* L-Cysteine => [Enzyme]-S-sulfanylcysteine. [Enzyme]-cysteine + L-Cysteine <=> [Enzyme]-S-sulfanylcysteine + L-Alanine (R07460, EC 2.8.1.7). Catalysed by cysteine desulfurase: Nfs1 (135951447).
* 7,8-Dihydrobiopterin => Tetrahydrobiopterin. Tetrahydrobiopterin + NADP+ <=> 7,8-Dihydrobiopterin + NADPH + H+ (R11765, EC 1.5.1.3). Catalysed by dihydrofolate reductase: Dhfr.
* THF-polyglutamate <=> THF-polyglutamate. ATP + THF-polyglutamate(n) + L-Glutamate <=> ADP + Orthophosphate + THF-polyglutamate(n+1) (R04241, EC 6.3.2.17). Catalysed by folylpolyglutamate synthase: Fpgs1.
* THF-polyglutamate => Tetrahydrofolate. THF-polyglutamate + (n-1) H2O <=> Tetrahydrofolate + (n-1) L-Glutamate (R04242, EC 3.4.19.9). Catalysed by gamma-glutamyl hydrolase: l(3)72Dp (135954695), 135954824.

Name of this pathway: Biosynthesis of cofactors - Calliphora vicina (urban bluebottle blowfly)
KEGG pathway cvj01240
Class: Pathway map

Modules complete in this genome:
* Ubiquinone biosynthesis, eukaryotes, 4-hydroxybenzoate + polyprenyl-PP => ubiquinone (M00128)
* Adenine ribonucleotide biosynthesis, IMP => ADP,ATP (M00049)
* Pyrimidine ribonucleotide biosynthesis, UMP => UDP/UTP,CDP/CTP (M00052)
* C1-unit interconversion, eukaryotes (M00141)
* Coenzyme A biosynthesis, pantothenate => CoA (M00120)
* Heme biosynthesis, animals and fungi, glycine => heme (M00868)
* Tetrahydrobiopterin biosynthesis, GTP => BH4 (M00842)
* Lipoic acid biosynthesis, eukaryotes, octanoyl-ACP => dihydrolipoyl-H (M00882)
* Lipoic acid biosynthesis, animals and bacteria, octanoyl-ACP => dihydrolipoyl-H => dihydrolipoyl-E2 (M00883)
* Molybdenum cofactor biosynthesis, GTP => molybdenum cofactor (M00880)
